# Nucleotide metabolism - Lonsdalea populi
KEGG pathway lpop01232
Organism: Lonsdalea populi (Prokaryotes > Bacteria > Enterobacteria > Lonsdalea)
The steps and any description are KEGG's general ones. This genome's genes are matched to them by orthology.
Class: Pathway map

## Deoxyribonucleotide biosynthesis, ADP/GDP/CDP/UDP => dATP/dGTP/dCTP/dUTP (module M00053, complete in this genome)
Step 1: ADP => dADP. dADP + Thioredoxin disulfide + H2O <=> Thioredoxin + ADP (R02017, EC 1.17.4.1). Catalysed by ribonucleoside-diphosphate reductase alpha chain: nrdE (I6N93_03765), nrdA (I6N93_04995); ribonucleoside-diphosphate reductase beta chain: nrdF (I6N93_03760), nrdB (I6N93_04990).
Step 2: dADP <=> dATP. ATP + dADP <=> ADP + dATP (R01137, EC 2.7.4.6). Catalysed by nucleoside-diphosphate kinase: ndk (I6N93_11835).
Step 3: New starting compound: GDP => dGDP. dGDP + Thioredoxin disulfide + H2O <=> GDP + Thioredoxin (R02019, EC 1.17.4.1). Catalysed by ribonucleoside-diphosphate reductase alpha chain: nrdE, nrdA; ribonucleoside-diphosphate reductase beta chain: nrdF, nrdB.
Step 4: dGDP <=> dGTP. ATP + dGDP <=> ADP + dGTP (R01857, EC 2.7.4.6). Catalysed by nucleoside-diphosphate kinase: ndk.
Step 5: New starting compound: CDP => dCDP. dCDP + Thioredoxin disulfide + H2O <=> Thioredoxin + CDP (R02024, EC 1.17.4.1). Catalysed by ribonucleoside-diphosphate reductase alpha chain: nrdE, nrdA; ribonucleoside-diphosphate reductase beta chain: nrdF, nrdB.
Step 6: dCDP <=> dCTP. ATP + dCDP <=> ADP + dCTP (R02326, EC 2.7.4.6). Catalysed by nucleoside-diphosphate kinase: ndk.
Step 7: New starting compound: UDP <=> dUDP. dUDP + Thioredoxin disulfide + H2O <=> Thioredoxin + UDP (R02018, EC 1.17.4.1). Catalysed by ribonucleoside-diphosphate reductase alpha chain: nrdE, nrdA; ribonucleoside-diphosphate reductase beta chain: nrdF, nrdB.
Step 8: dUDP <=> dUTP. ATP + dUDP <=> ADP + dUTP (R02331, EC 2.7.4.6). Catalysed by nucleoside-diphosphate kinase: ndk.

## Pyrimidine deoxyribonucleotide biosynthesis, UDP => dTTP (module M00938, complete in this genome)
Step 1: UDP <=> dUDP. Reaction R02018 (nrdE, nrdA, nrdF, nrdB), as in step 7 of module M00053.
Step 2: dUDP <=> dUTP. Reaction R02331 (ndk), as in step 8 of module M00053.
Step 3: dUTP => dUMP. dUTP + H2O <=> dUMP + Diphosphate (R02100, EC 3.6.1.23). Catalysed by dUTP diphosphatase: dut (I6N93_00495).
Step 4: dUMP => dTMP. dUMP + 5,10-Methylenetetrahydrofolate <=> Dihydrofolate + dTMP (R02101, EC 2.1.1.45). Catalysed by thymidylate synthase: thyA (I6N93_04235), I6N93_13640.
Step 5: dTMP => dTDP. ATP + dTMP <=> ADP + dTDP (R02094, EC 2.7.4.9). Catalysed by dTMP kinase: I6N93_06685.
Step 6: dTDP <=> dTTP. ATP + dTDP <=> ADP + dTTP (R02093, EC 2.7.4.6). Catalysed by nucleoside-diphosphate kinase: ndk.

## Guanine ribonucleotide biosynthesis, IMP => GDP,GTP (module M00050, complete in this genome)
Step 1: IMP => Xanthosine 5'-phosphate. IMP + NAD+ + H2O <=> Xanthosine 5'-phosphate + NADH + H+ (R01130, EC 1.1.1.205). Catalysed by IMP dehydrogenase: guaB (I6N93_11770).
Step 2: Xanthosine 5'-phosphate => GMP. ATP + Xanthosine 5'-phosphate + Ammonia <=> AMP + Diphosphate + GMP (R01230, EC 6.3.5.2). Catalysed by GMP synthase (glutamine-hydrolysing): I6N93_10910, guaA (I6N93_11765). Alternatively: ATP + Xanthosine 5'-phosphate + L-Glutamine + H2O <=> AMP + Diphosphate + GMP + L-Glutamate (R01231, EC 6.3.5.2). Catalysed by GMP synthase (glutamine-hydrolysing): I6N93_10910, guaA.
Step 3: GMP <=> GDP. ATP + GMP <=> ADP + GDP (R00332, EC 2.7.4.8). Catalysed by guanylate kinase: gmk (I6N93_16610).
Step 4: GDP <=> GTP. ATP + GDP <=> ADP + GTP (R00330, EC 2.7.4.6). Catalysed by nucleoside-diphosphate kinase: ndk.

## Pyrimidine ribonucleotide biosynthesis, UMP => UDP/UTP,CDP/CTP (module M00052, complete in this genome)
Step 1: UMP <=> UDP. ATP + UMP <=> ADP + UDP (R00158, EC 2.7.4.22). Catalysed by uridylate kinase: pyrH (I6N93_04400).
Step 2: UDP <=> UTP. ATP + UDP <=> ADP + UTP (R00156, EC 2.7.4.6). Catalysed by nucleoside-diphosphate kinase: ndk.
Step 3: UTP => CTP. ATP + UTP + Ammonia <=> ADP + Orthophosphate + CTP (R00571, EC 6.3.4.2). Catalysed by CTP synthase: pyrG (I6N93_03020). Alternatively: ATP + UTP + L-Glutamine + H2O <=> ADP + Orthophosphate + CTP + L-Glutamate (R00573, EC 6.3.4.2). Catalysed by CTP synthase: pyrG.
Step 4: CTP <=> CDP. ATP + CDP <=> ADP + CTP (R00570, EC 2.7.4.6). Catalysed by nucleoside-diphosphate kinase: ndk.

## Adenine ribonucleotide degradation, AMP => Urate (module M00958, complete in this genome)
Step 1: AMP => IMP. Reaction R00181. No gene is listed for this step.
Step 2: IMP => Inosine. IMP + H2O <=> Inosine + Orthophosphate (R01126, EC 3.1.3.5, 3.1.3.-). Catalysed by 5'-nucleotidase / UDP-sugar diphosphatase: I6N93_04960; GMP/IMP 5'-nucleotidase: yrfG (I6N93_01230).
Step 3: From the substrate of step 1: AMP => Adenosine. AMP + H2O <=> Adenosine + Orthophosphate (R00183, EC 3.1.3.5). Catalysed by 5'-nucleotidase / UDP-sugar diphosphatase: I6N93_04960.
Step 4: Adenosine => Inosine. Adenosine + H2O <=> Inosine + Ammonia (R01560, EC 3.5.4.4). Catalysed by adenosine deaminase: add (I6N93_07705); purine-nucleoside/S-methyl-5'-thioadenosine phosphorylase / adenosine deaminase: pgeF (I6N93_13170).
Step 5: Inosine <=> Hypoxanthine. Inosine + Orthophosphate <=> Hypoxanthine + alpha-D-Ribose 1-phosphate (R01863, EC 2.4.2.1). Catalysed by purine-nucleoside phosphorylase: deoD (I6N93_13910); purine-nucleoside/S-methyl-5'-thioadenosine phosphorylase / adenosine deaminase: pgeF; purine/pyrimidine-nucleoside phosphorylase: ppnP (I6N93_04555).
Step 6: Hypoxanthine => Xanthine. Hypoxanthine + NAD+ + H2O <=> Xanthine + NADH + H+ (R01768, EC 1.17.1.4). Catalysed by xanthine dehydrogenase small subunit: xdhA (I6N93_10685); xanthine dehydrogenase large subunit: xdhB (I6N93_10680).
Step 7: Xanthine => Urate. Xanthine + NAD+ + H2O <=> Urate + NADH + H+ (R02103, EC 1.17.1.4). Catalysed by xanthine dehydrogenase small subunit: xdhA; xanthine dehydrogenase large subunit: xdhB.

## Adenine ribonucleotide biosynthesis, IMP => ADP,ATP (module M00049, complete in this genome)
Step 1: IMP => N6-(1,2-Dicarboxyethyl)-AMP. GTP + IMP + L-Aspartate <=> GDP + Orthophosphate + N6-(1,2-Dicarboxyethyl)-AMP (R01135, EC 6.3.4.4). Catalysed by adenylosuccinate synthase: I6N93_01905.
Step 2: N6-(1,2-Dicarboxyethyl)-AMP => AMP. N6-(1,2-Dicarboxyethyl)-AMP <=> Fumarate + AMP (R01083, EC 4.3.2.2). Catalysed by adenylosuccinate lyase: purB (I6N93_08575).
Step 3: AMP <=> ADP. ATP + AMP <=> 2 ADP (R00127, EC 2.7.4.3). Catalysed by adenylate kinase: adk (I6N93_04940).
Step 4: ADP <=> ATP. ATP + NDP <=> ADP + Nucleoside triphosphate (R00331, EC 2.7.4.6). Catalysed by nucleoside-diphosphate kinase: ndk.

## Guanine ribonucleotide degradation, GMP => Urate (module M00959, complete in this genome)
Step 1: GMP => Guanosine. GMP + H2O <=> Guanosine + Orthophosphate (R01227, EC 3.1.3.5, 3.1.3.-). Catalysed by 5'-nucleotidase / UDP-sugar diphosphatase: I6N93_04960; GMP/IMP 5'-nucleotidase: yrfG.
Step 2: Guanosine <=> Guanine. Guanosine + Orthophosphate <=> Guanine + alpha-D-Ribose 1-phosphate (R02147, EC 2.4.2.1). Catalysed by purine-nucleoside phosphorylase: deoD; purine-nucleoside/S-methyl-5'-thioadenosine phosphorylase / adenosine deaminase: pgeF; purine/pyrimidine-nucleoside phosphorylase: ppnP.
Step 3: Guanine => Xanthine. Guanine + H2O <=> Xanthine + Ammonia (R01676, EC 3.5.4.3). Catalysed by guanine deaminase: guaD (I6N93_08665).
Step 4: Xanthine => Urate. Reaction R02103 (xdhA, xdhB), as in step 7 of module M00958.

## Further reactions
* AMP => Adenine. AMP + H2O <=> Adenine + D-Ribose 5-phosphate (R00182, EC 3.2.2.4). Catalysed by AMP nucleosidase: I6N93_05885; pyrimidine/purine-5'-nucleotide nucleosidase: I6N93_04345.
* Adenine <=> AMP. AMP + Diphosphate <=> Adenine + 5-Phospho-alpha-D-ribose 1-diphosphate (R00190, EC 2.4.2.7). Catalysed by adenine phosphoribosyltransferase: apt (I6N93_04915).
* Hypoxanthine => IMP. IMP + Diphosphate <=> Hypoxanthine + 5-Phospho-alpha-D-ribose 1-diphosphate (R01132, EC 2.4.2.8). Catalysed by hypoxanthine phosphoribosyltransferase: hpt (I6N93_12310).
* GMP => IMP. IMP + Ammonia + NADP+ <=> GMP + NADPH + H+ (R01134, EC 1.7.1.7). Catalysed by GMP reductase: I6N93_02505.
* dGTP => Deoxyguanosine. dGTP + H2O <=> Deoxyguanosine + Triphosphate (R01856, EC 3.1.5.1). Catalysed by dGTPase: dgt (I6N93_12205).
* dGMP => Deoxyguanosine. dGMP + H2O <=> Deoxyguanosine + Orthophosphate (R01968, EC 3.1.3.5, 3.1.3.89). Catalysed by 5'-deoxynucleotidase: yfbR (I6N93_11005); 5'-nucleotidase / UDP-sugar diphosphatase: I6N93_04960.
* Deoxyguanosine <=> Guanine. Deoxyguanosine + Orthophosphate <=> Guanine + 2-Deoxy-D-ribose 1-phosphate (R01969, EC 2.4.2.1). Catalysed by purine-nucleoside phosphorylase: deoD.
* Guanine => GMP. GMP + Diphosphate <=> Guanine + 5-Phospho-alpha-D-ribose 1-diphosphate (R01229, EC 2.4.2.22, 2.4.2.8). Catalysed by hypoxanthine phosphoribosyltransferase: hpt; xanthine phosphoribosyltransferase: gpt (I6N93_03425).
* dGMP <=> dGDP. ATP + dGMP <=> ADP + dGDP (R02090, EC 2.7.4.8). Catalysed by guanylate kinase: gmk.
* CMP => Cytosine. CMP + H2O <=> Cytosine + D-Ribose 5-phosphate (R00510, EC 3.2.2.10). Catalysed by pyrimidine/purine-5'-nucleotide nucleosidase: I6N93_04345.
* Cytosine => Uracil. Cytosine + H2O <=> Uracil + Ammonia (R00974, EC 3.5.4.1). Catalysed by cytosine/creatinine deaminase: codA (I6N93_02770).
* Uracil => UMP. UMP + Diphosphate <=> Uracil + 5-Phospho-alpha-D-ribose 1-diphosphate (R00966, EC 2.4.2.9). Catalysed by uracil phosphoribosyltransferase: upp (I6N93_05135).
* UMP => Uridine. UMP + H2O <=> Uridine + Orthophosphate (R00963, EC 3.1.3.5). Catalysed by 5'-nucleotidase / UDP-sugar diphosphatase: I6N93_04960.
* Uridine => UMP. ATP + Uridine <=> ADP + UMP (R00964, EC 2.7.1.48). Catalysed by uridine kinase: udk (I6N93_05725).
* UMP => Uracil. UMP + H2O <=> Uracil + D-Ribose 5-phosphate (R12955, EC 3.2.2.10). Catalysed by pyrimidine/purine-5'-nucleotide nucleosidase: I6N93_04345.
* Uridine => UMP. GTP + Uridine <=> GDP + UMP (R00968, EC 2.7.1.48). Catalysed by uridine kinase: udk.
* Uridine <=> Uracil. Uridine + Orthophosphate <=> Uracil + alpha-D-Ribose 1-phosphate (R01876, EC 2.4.2.2, 2.4.2.3). Catalysed by uridine phosphorylase: udp (I6N93_00655); purine/pyrimidine-nucleoside phosphorylase: ppnP.
* CMP => Cytidine. CMP + H2O <=> Cytidine + Orthophosphate (R00511, EC 3.1.3.5). Catalysed by 5'-nucleotidase / UDP-sugar diphosphatase: I6N93_04960.
* Cytidine => CMP. ATP + Cytidine <=> ADP + CMP (R00513, EC 2.7.1.48). Catalysed by uridine kinase: udk.
* CMP <=> CDP. ATP + CMP <=> ADP + CDP (R00512, EC 2.7.4.25). Catalysed by CMP/dCMP kinase: cmk (I6N93_09150).
* Cytidine => CMP. GTP + Cytidine <=> GDP + CMP (R00517, EC 2.7.1.48). Catalysed by uridine kinase: udk.
* Cytidine => Uridine. Cytidine + H2O <=> Uridine + Ammonia (R01878, EC 3.5.4.5). Catalysed by cytidine deaminase: cdd (I6N93_09845).
* Cytidine <=> Cytosine. Cytidine + Orthophosphate <=> Cytosine + alpha-D-Ribose 1-phosphate (R02296, EC 2.4.2.2). Catalysed by purine/pyrimidine-nucleoside phosphorylase: ppnP.
* dUMP => dUDP. ATP + dUMP <=> ADP + dUDP (R02098, EC 2.7.4.9). Catalysed by dTMP kinase: I6N93_06685.
* dUMP => Deoxyuridine. dUMP + H2O <=> Deoxyuridine + Orthophosphate (R02102, EC 3.1.3.5, 3.1.3.89). Catalysed by 5'-deoxynucleotidase: yfbR; 5'-nucleotidase / UDP-sugar diphosphatase: I6N93_04960.
* dCMP => Deoxycytidine. dCMP + H2O <=> Deoxycytidine + Orthophosphate (R01664, EC 3.1.3.5, 3.1.3.89). Catalysed by 5'-deoxynucleotidase: yfbR; 5'-nucleotidase / UDP-sugar diphosphatase: I6N93_04960.
* dCMP <=> dCDP. ATP + dCMP <=> ADP + dCDP (R01665, EC 2.7.4.25). Catalysed by CMP/dCMP kinase: cmk.
* Deoxycytidine => Deoxyuridine. Deoxycytidine + H2O <=> Deoxyuridine + Ammonia (R02485, EC 3.5.4.5). Catalysed by cytidine deaminase: cdd.
* dCTP => dUTP. dCTP + H2O <=> dUTP + Ammonia (R02325, EC 3.5.4.13). Catalysed by dCTP deaminase: dcd (I6N93_05730).
* dTMP => Thymidine. dTMP + H2O <=> Thymidine + Orthophosphate (R01569, EC 3.1.3.5, 3.1.3.89). Catalysed by 5'-deoxynucleotidase: yfbR; 5'-nucleotidase / UDP-sugar diphosphatase: I6N93_04960.
* dTMP => Thymine. dTMP + H2O <=> Thymine + 2-Deoxy-D-ribose 1-phosphate (R12956, EC 3.2.2.10). Catalysed by pyrimidine/purine-5'-nucleotide nucleosidase: I6N93_04345.
* Thymidine <=> Thymine. Thymidine + Orthophosphate <=> Thymine + 2-Deoxy-D-ribose 1-phosphate (R01570, EC 2.4.2.2, 2.4.2.4). Catalysed by thymidine phosphorylase: deoA (I6N93_13920); purine/pyrimidine-nucleoside phosphorylase: ppnP.
* dTTP => dTMP. dTTP + H2O <=> dTMP + Diphosphate (R11323, EC 3.6.1.9, 3.6.1.-). Catalysed by nucleoside triphosphate diphosphatase: mazG (I6N93_03015); nucleoside triphosphate pyrophosphatase: maf (I6N93_15760).
* Adenosine <=> Adenine. Adenosine + Orthophosphate <=> Adenine + alpha-D-Ribose 1-phosphate (R01561, EC 2.4.2.1). Catalysed by purine-nucleoside phosphorylase: deoD; purine-nucleoside/S-methyl-5'-thioadenosine phosphorylase / adenosine deaminase: pgeF; purine/pyrimidine-nucleoside phosphorylase: ppnP.
* Xanthine => Xanthosine 5'-phosphate. Xanthosine 5'-phosphate + Diphosphate <=> Xanthine + 5-Phospho-alpha-D-ribose 1-diphosphate (R02142, EC 2.4.2.22, 2.4.2.8). Catalysed by hypoxanthine phosphoribosyltransferase: hpt; xanthine phosphoribosyltransferase: gpt.
* Xanthosine 5'-phosphate => Xanthosine. Xanthosine 5'-phosphate + H2O <=> Xanthosine + Orthophosphate (R02719, EC 3.1.3.5). Catalysed by 5'-nucleotidase / UDP-sugar diphosphatase: I6N93_04960.
* Xanthosine <=> Xanthine. Xanthosine + Orthophosphate <=> Xanthine + alpha-D-Ribose 1-phosphate (R02297, EC 2.4.2.1). Catalysed by purine-nucleoside phosphorylase: deoD; purine/pyrimidine-nucleoside phosphorylase: ppnP.
* ATP => AMP. ATP + H2O <=> AMP + Diphosphate (R00087, EC 3.6.1.9). Catalysed by nucleoside triphosphate diphosphatase: mazG.
* ATP => dATP. ATP + Formate <=> dATP + CO2 + H2O (R11634, EC 1.1.98.6). Catalysed by ribonucleoside-triphosphate reductase (formate): nrdD (I6N93_15275).
* GTP => GMP. GTP + H2O <=> GMP + Diphosphate (R00426, EC 3.6.1.9). Catalysed by nucleoside triphosphate diphosphatase: mazG.
* GTP => dGTP. GTP + Formate <=> dGTP + CO2 + H2O (R11633, EC 1.1.98.6). Catalysed by ribonucleoside-triphosphate reductase (formate): nrdD.
* UTP => UMP. UTP + H2O <=> UMP + Diphosphate (R00662, EC 3.6.1.9, 3.6.1.-). Catalysed by nucleoside triphosphate diphosphatase: mazG; nucleoside triphosphate pyrophosphatase: maf.
* UTP => dUTP. UTP + Formate <=> dUTP + CO2 + H2O (R11635, EC 1.1.98.6). Catalysed by ribonucleoside-triphosphate reductase (formate): nrdD.
* CTP => CMP. CTP + H2O <=> CMP + Diphosphate (R00515, EC 3.6.1.9, 3.6.1.-). Catalysed by nucleoside triphosphate diphosphatase: mazG; nucleoside triphosphate pyrophosphatase: maf.
* CTP => dCTP. CTP + Formate <=> dCTP + CO2 + H2O (R11636, EC 1.1.98.6). Catalysed by ribonucleoside-triphosphate reductase (formate): nrdD.
* XTP => Xanthosine 5'-phosphate. XTP + H2O <=> Xanthosine 5'-phosphate + Diphosphate (R02720, EC 3.6.1.66). Catalysed by XTP/dITP diphosphohydrolase: I6N93_02740.
* dIDP <=> dITP. ATP + dIDP <=> ADP + dITP (R03530, EC 2.7.4.6). Catalysed by nucleoside-diphosphate kinase: ndk.
* dITP => 2'-Deoxyinosine 5'-phosphate. dITP + H2O <=> 2'-Deoxyinosine 5'-phosphate + Diphosphate (R03531, EC 3.6.1.66). Catalysed by XTP/dITP diphosphohydrolase: I6N93_02740.
* 2'-Deoxyinosine 5'-phosphate => Deoxyinosine. 2'-Deoxyinosine 5'-phosphate + H2O <=> Deoxyinosine + Orthophosphate (R12958, EC 3.1.3.5, 3.1.3.89). Catalysed by 5'-deoxynucleotidase: yfbR; 5'-nucleotidase / UDP-sugar diphosphatase: I6N93_04960.
* Deoxyinosine <=> Hypoxanthine. Deoxyinosine + Orthophosphate <=> Hypoxanthine + 2-Deoxy-D-ribose 1-phosphate (R02748, EC 2.4.2.1). Catalysed by purine-nucleoside phosphorylase: deoD.
* XTP => XDP. XTP + H2O <=> XDP + Orthophosphate (R12589, EC 3.6.1.73). Catalysed by inosine/xanthosine triphosphatase: yjjX (I6N93_02045), I6N93_13645.
* ITP => IDP. ITP + H2O <=> IDP + Orthophosphate (R00719, EC 3.6.1.73). Catalysed by inosine/xanthosine triphosphatase: yjjX, I6N93_13645.
* IDP <=> ITP. ATP + IDP <=> ADP + ITP (R00722, EC 2.7.4.6). Catalysed by nucleoside-diphosphate kinase: ndk.
* dAMP <=> dADP. ATP + dAMP <=> ADP + dADP (R01547, EC 2.7.4.3). Catalysed by adenylate kinase: adk.
* dAMP => Deoxyadenosine. dAMP + H2O <=> Deoxyadenosine + Orthophosphate (R02088, EC 3.1.3.5, 3.1.3.89). Catalysed by 5'-deoxynucleotidase: yfbR; 5'-nucleotidase / UDP-sugar diphosphatase: I6N93_04960.
* Deoxyadenosine => Deoxyinosine. Deoxyadenosine + H2O <=> Deoxyinosine + Ammonia (R02556, EC 3.5.4.4). Catalysed by adenosine deaminase: add.
* Deoxyadenosine <=> Adenine. Deoxyadenosine + Orthophosphate <=> Adenine + 2-Deoxy-D-ribose 1-phosphate (R02557, EC 2.4.2.1). Catalysed by purine-nucleoside phosphorylase: deoD.

## Modules complete in this genome
* Adenine ribonucleotide biosynthesis, IMP => ADP,ATP (M00049)
* Guanine ribonucleotide biosynthesis, IMP => GDP,GTP (M00050)
* Pyrimidine ribonucleotide biosynthesis, UMP => UDP/UTP,CDP/CTP (M00052)
* Deoxyribonucleotide biosynthesis, ADP/GDP/CDP/UDP => dATP/dGTP/dCTP/dUTP (M00053)
* Pyrimidine deoxyribonucleotide biosynthesis, UDP => dTTP (M00938)
* Guanine ribonucleotide degradation, GMP => Urate (M00959)
* Adenine ribonucleotide degradation, AMP => Urate (M00958)
